# Ascorbate and aldarate metabolism - Actinoplanes sp. NBRC 14428
KEGG pathway actr00053
Organism: Actinoplanes sp. NBRC 14428 (Prokaryotes > Bacteria > Actinomycetota > Actinoplanes)
Projected from a reference pathway through KEGG orthologs, so not all of it need apply to this organism.
Class: Metabolism > Carbohydrate metabolism

## Reactions
* UDP-glucose => UDP-glucuronate. UDP-glucose + H2O + 2 NAD+ <=> UDP-glucuronate + 2 NADH + 2 H+ (R00286, EC 1.1.1.22). Catalysed by UDPglucose 6-dehydrogenase: Asp14428_11830, Asp14428_36080, Asp14428_76490, Asp14428_77830.
* beta-D-Glucuronoside => D-Glucuronate. H2O + beta-D-Glucuronoside <=> D-Glucuronate + Alcohol (R01478, EC 3.2.1.31). Catalysed by beta-glucuronidase: Asp14428_28350.
* L-Ribulose 5-phosphate <=> D-Xylulose 5-phosphate (R05850, EC 5.1.3.4). Catalysed by L-ribulose-5-phosphate 4-epimerase: araD (Asp14428_80360).
* D-Glucuronolactone <=> D-Glucarate. D-Glucuronolactone + NAD+ + 2 H2O <=> D-Glucarate + NADH + H+ (R02957, EC 1.2.1.3). Catalysed by aldehyde dehydrogenase (NAD+): Asp14428_54810, Asp14428_55870, Asp14428_67020.
* 2,5-Dioxopentanoate <=> 2-Oxoglutarate. 2,5-Dioxopentanoate + NADP+ + H2O <=> 2-Oxoglutarate + NADPH + H+ (R00264, EC 1.2.1.3). Catalysed by aldehyde dehydrogenase (NAD+): Asp14428_54810, Asp14428_55870, Asp14428_67020.
* 2-Dehydro-3-deoxy-D-xylonate <=> 2,5-Dioxopentanoate. 2-Dehydro-3-deoxy-D-xylonate <=> 2,5-Dioxopentanoate + H2O (R09186, EC 4.2.1.141). Catalysed by 2-dehydro-3-deoxy-D-arabinonate dehydratase: Asp14428_28760.

## Compounds on the reference map, across all species
Pyruvate; 2-Oxoglutarate; UDP-glucose; Ascorbate; GDP-mannose; myo-Inositol; UDP-glucuronate; D-Glucuronate; D-Arabinose; D-Xylulose 5-phosphate; L-Arabinose; D-Galacturonate; 2,5-Dioxopentanoate; L-Arabinonate; D-Tagaturonate; UDP-D-galacturonate; 3-Dehydro-L-gulonate; D-Arabinono-1,4-lactone; 5-Dehydro-4-deoxy-D-glucarate; 2-Dehydro-3-deoxy-L-arabinonate; L-Gulonate; D-Glucarate; D-Arabinonate; D-Galactarate; L-Gulono-1,4-lactone; Monodehydroascorbate; L-Ribulose 5-phosphate; L-Arabinono-1,4-lactone; L-Galactono-1,4-lactone; 2-Hydroxy-3-oxopropanoate; Threonate; L-Galactose; GDP-L-galactose; D-Glucuronolactone; beta-D-Glucuronoside; 3-Dehydro-L-threonate; L-xylo-Hexulonolactone; L-Xylulose 5-phosphate; 2-Dehydro-3-deoxy-D-xylonate; 2-Dehydro-3-deoxy-D-glucarate; 1-Phospho-alpha-D-galacturonate; (4R,5S)-4,5,6-Trihydroxy-2,3-dioxohexanoate; D-Glucuronate 1-phosphate; L-Xylonate; L-Lyxonate; Dehydroascorbate; Dehydro-D-arabinono-1,4-lactone; 3-Dehydro-L-gulonate 6-phosphate; L-Gulose; L-Gulose 1-phosphate; GDP-L-gulose; beta-L-Galactose 1-phosphate; L-Galactonate; L-Ascorbate 6-phosphate; D-Galactaro-1,5-lactone; D-Galactaro-1,4-lactone; L-Galactono-1,5-lactone

## Related pathways
* Citrate cycle (TCA cycle); Pentose and glucuronate interconversions; Fructose and mannose metabolism; Amino sugar and nucleotide sugar metabolism; Glyoxylate and dicarboxylate metabolism
